N-glycan degradation in Escherichia coli KTE204
Subsystem of AGORA2 Escherichia coli KTE204, a genome-scale metabolic model of Escherichia coli KTE204, version 2.01. It holds 8 reactions and 8 genes.

1. CMP-N-acetylneuraminate:alpha-N-acetylneuraminyl-2,3-beta-D-galactoside alpha-2,8-N-acetylneuraminyltransferase
   CMP-N-acetyl-beta-neuraminate(2-) + alpha-N-acetylneuraminosyl-(2->3)-beta-D-galactosyl-(1->4)-beta-D-glucosylceramide(1-) <=> CMP + GD3 + H+  (cytosol)
   Genes: A15I_RS22805

2. CMP-N-acetylneuraminate:alpha-N-acetylneuraminyl-2,3-beta-D-galactoside alpha-2,8-N-acetylneuraminyltransferase
   alpha-N-Acetylneuraminyl-2,3-beta-D-galactosyl-R + CMP-N-acetyl-beta-neuraminate(2-) <=> alpha-N-Acetylneuraminyl-2,8-alpha-N-acetylneuraminyl-2,3-beta-D- galactosyl-R + CMP + H+  (cytosol)
   Genes: A15I_RS22805

3. Acylneuraminyl hydrolase
   N-acetylneuraminate + GT1b <=> GQ1 + H2O  (cytosol)
   Genes: WP_000871518.1

4. Acylneuraminyl hydrolase
   N-acetylneuraminate + D-galactosyl-N-acylsphingosine + H+ <=> N-Acetylneuraminyl-Galactosylceramide + H2O  (cytosol)
   Genes: WP_000871518.1

5. beta-L-galactose-1-phosphate phosphohydrolase
   D-galactopyranose 1-phosphate + H2O <=> L-Galactose + phosphate  (cytosol)
   Genes: WP_001309561.1

6. Dolichyl-beta-D-mannosyl-phosphate dolichylphosphohydrolase
   Dolichyl phosphate D-mannose, human liver homolog + 10 H2O <=> dolichyl phosphate(2-) + 10 H+ + 10 D-Mannose  (cytosol)
   Genes: WP_001306594.1

7. D-Galactosyl-N-acetyl-D-galactosaminyl-(N-acetylneuraminyl)-D- galactosyl-D-glucosylceramide galactohydrolase
   ganglioside GM1 + H2O <=> N-Acetyl-D-galactosaminyl-1,4-beta-N-acetylneuraminyl-2,3-alpha-D- galactosyl-1,4-beta-D-glucosylceramide + D-Galactose  (cytosol)
   Genes: WP_000177868.1 or A15I_RS23155

8. UDP-alpha-D-galactose:D-galactosyl-(1->4)-beta-D-glucosyl-R 3-beta-galactosyltransferase
   D-Galactosyl-1,4-beta-D-glucosyl-R + UDP-D-galactose(2-) <=> D-Galactosyl-1,3-beta-D-galactosyl-1,4-beta-D-glucosyl-R + H+ + UDP  (cytosol)
   Genes: A15I_RS00130 or WP_000139685.1